Pathway: Exopolysaccharide biosynthesis - Burkholderia pseudomallei K96243
KEGG pathway bps00543
Organism: Burkholderia pseudomallei K96243 (Prokaryotes > Bacteria > Betaproteobacteria > Burkholderia)
Genes are placed on KEGG's reference pathway by orthology. The organism may not use every step.
Class: Metabolism > Glycan biosynthesis and metabolism

Genes
- BPSL2775: putative colanic acid biosynthesis acetyltransferase [K03819; EC 2.3.1.-]
- BPSL2248: putative serine acetyltransferase [K00640; EC 2.3.1.30]
- BPSS1344: putative serine acetyltransferase [K00640; EC 2.3.1.30]
- BPSS0038: putative serine acetyltransferase [K00640; EC 2.3.1.30]
